Vitamins and Cofactor Biosynthesis in an organism or community that the file does not name
Subsystem of lane122s000537_shovill (franciscozorrilla/soil_auxo), a genome-scale metabolic model of an organism or community that the file does not name. It holds 5 reactions and 4 genes.
The model file names no subsystems; reactions are grouped by the subsystem or pathway that their identifiers have in BiGG, VMH, KEGG or MetaCyc, so a group may be only a fragment of its pathway.

1. Adenosylcobinamide-phosphate synthase, EC 6.3.1.10
   Adenosyl-cobyric acid + 1-Aminopropan-2-ol + ATP -> Adenosyl cobinamide + ADP + H+ + Phosphate  (cytosol)
   Genes: contig00004_182
   KEGG R07302; MetaNetX MNXR95438

2. Adenosylcobinamide-phosphate synthase, EC 6.3.1.10
   Adenosyl-cobyric acid + D-1-Aminopropan-2-ol O-phosphate + ATP -> Adenosyl cobinamide phosphate + ADP + H+ + Phosphate  (cytosol)
   Genes: contig00004_182
   Rhea 21896, 21897; KEGG R06529; MetaNetX MNXR95439

3. Phosphopantothenate-cysteine ligase, EC 6.3.2.5
   D-4'-Phosphopantothenate + CTP + L-Cysteine -> N-((R)-4-Phosphopantothenoyl)-L-cysteine + CDP + H+ + Phosphate  (cytosol)
   Genes: contig00001_1038
   MetaNetX MNXR103118

4. Protoporphyrinogen oxidase (anaerobic, menaquinone)
   3 Menaquinone 8 + Protoporphyrinogen IX -> 3 Menaquinol 8 + Protoporphyrin  (cytosol)
   Genes: contig00002_219
   Rhea 30575, 30576; MetaNetX MNXR103129

5. Protoporphyrinogen oxidase (anaerobic, FAD)
   3 FAD + Protoporphyrinogen IX -> 3 FADH2 + Protoporphyrin  (cytosol)
   Genes: contig00008_224
   MetaNetX MNXR103131

Genes: contig00004_182, contig00001_1038, contig00002_219, contig00008_224